NAD Metabolism in Escherichia sp.
Subsystem of Escherichia sp. 1_1_43 (cgj-tang/MAMBO_MCMC_run), a genome-scale metabolic model of Escherichia sp.. It holds 5 reactions and 3 genes.
The model file names no subsystems; reactions are grouped by the subsystem or pathway that their identifiers have in BiGG, VMH, KEGG or MetaCyc, so a group may be only a fragment of its pathway.

reaction | equation | compartment | EC | gene rule | PMID
NAD synthase (glutamine-hydrolysing) | ATP + Deamino-NAD+ + L-glutamine + H2O → AMP + L-glutamate(1-) + H+ + NAD+ + Diphosphate | cytosol | 6.3.5.1 | - | -
NMN phosphatase | ADP + H+ + NMN → ATP + N-Ribosylnicotinamide | cytosol | 3.1.3.2 | 0000000.0.peg.66 | -
purine-nucleoside phosphorylase | phosphate + N-Ribosylnicotinamide ⇌ H+ + Nicotinamide + alpha-D-Ribose 1-phosphate | cytosol | 3.4.2.1 | 0000000.0.peg.60 | -
nucleotide phosphatase | H+ + Nicotinate + alpha-D-Ribose 1-phosphate ⇌ Nicotinate D-ribonucleoside + phosphate | cytosol | 2.4.2.1 | 0000000.0.peg.60 | -
NAD(P) transhydrogenase (B-specific) | NAD+ + NADPH ⇌ NADH + NADP+ | cytosol | 1.6.1.1 | 0000000.0.peg.2070 | -

Genes: 0000000.0.peg.66, 0000000.0.peg.60, 0000000.0.peg.2070